Glycolysis / Gluconeogenesis in an organism or community that the file does not name
Subsystem of GCF_001423465 (apachecolab/GEM-Generation-Pipeline), a genome-scale metabolic model of an organism or community that the file does not name. It holds 17 reactions and 19 genes.
The model file names no subsystems; reactions are grouped by the subsystem or pathway that their identifiers have in BiGG, VMH, KEGG or MetaCyc, so a group may be only a fragment of its pathway.

- D-Glycerate 2-phosphate <-> H2O + Phosphoenolpyruvate in the cytosol. Enolase (EC 4.2.1.11), encoded by WP_049862273.1 or WP_056843725.1.
- ADP + H+ + Phosphoenolpyruvate -> ATP + Pyruvate in the cytosol. Pyruvate kinase (EC 2.7.1.40), encoded by WP_056843378.1.
- L-Lactate + NAD+ <-> H+ + NADH + Pyruvate in the cytosol. L-lactate dehydrogenase (EC 1.1.1.27), encoded by WP_056842445.1.
- CoA + NAD+ + Pyruvate -> Acetyl-CoA + CO2 + NADH in the cytosol. Pyruvate dehydrogenase (EC 1.2.1.51, 1.2.4.1, 1.8.1.4, 2.3.1.12), encoded by (WP_056844631.1 and WP_056844632.1) or (WP_049859857.1 and WP_056844631.1 and WP_056844632.1).
- ATP + H2O + Pyruvate -> AMP + 2 H+ + Phosphoenolpyruvate + Phosphate in the cytosol. Phosphoenolpyruvate synthase (EC 2.7.9.2), encoded by WP_056843605.1.
- D-Fructose 1,6-bisphosphate <-> Dihydroxyacetone phosphate + Glyceraldehyde 3-phosphate in the cytosol. Fructose-bisphosphate aldolase (EC 4.1.2.13), encoded by WP_049861417.1.
- Dihydroxyacetone phosphate <-> Glyceraldehyde 3-phosphate in the cytosol. Triose-phosphate isomerase (EC 5.3.1.1), encoded by WP_049858669.1.
- Glyceraldehyde 3-phosphate + NAD+ + Phosphate <-> 3-Phospho-D-glyceroyl phosphate + H+ + NADH in the cytosol. Glyceraldehyde-3-phosphate dehydrogenase (EC 1.2.1.12, 1.2.1.59), encoded by WP_049859146.1 or WP_056844958.1.
- 3-Phospho-D-glycerate + ATP <-> 3-Phospho-D-glyceroyl phosphate + ADP in the cytosol. Phosphoglycerate kinase (EC 2.7.2.3), encoded by WP_049861421.1.
- D-Fructose 1,6-bisphosphate + H2O -> D-Fructose 6-phosphate + Phosphate in the cytosol. Fructose-bisphosphatase (EC 3.1.3.11), encoded by WP_049861729.1 or WP_056842540.1.
- D-Glucose 6-phosphate <-> D-Fructose 6-phosphate in the cytosol. Glucose-6-phosphate isomerase (EC 5.3.1.9), encoded by WP_049858677.1.
- D-Glucose 1-phosphate + H2O -> D-Glucose + Phosphate in the cytosol. Glucose-1-phosphatase (EC 3.1.3.10), encoded by WP_056842540.1.
- D-Glucose (glc__bD_c) <-> D-Glucose (glc__D_c) in the cytosol. Aldose 1-epimerase (glucose), encoded by WP_056842760.1.
- ATP + D-Glucose -> ADP + D-Glucose 6-phosphate + H+ in the cytosol. Hexokinase (D-glucose:ATP) (EC 2.7.1.1, 2.7.1.2), encoded by WP_056844960.1.
- D-Glucose 6-phosphate + H2O -> D-Glucose + Phosphate in the cytosol. Glucose-6-phosphate phosphatase (EC 3.1.3.58, 3.1.3.9), encoded by WP_056842540.1.
- ATP + D-Glucose 1-phosphate + H+ -> ADPglucose + Diphosphate in the cytosol. Glucose-1-phosphate adenylyltransferase (EC 2.7.7.27), no gene assigned.
- D-Glycerate 2-phosphate <-> 3-Phospho-D-glycerate in the cytosol. Phosphoglycerate mutase (EC 5.4.2.1, 5.4.2.11, 5.4.2.12), encoded by WP_056844455.1.